One subsystem of blankName (saracardoso/Metabolic_Models), a genome-scale metabolic model of Homo sapiens: 59 reactions and 13 genes.

1. MAR03107, EC 1.3.8.7, 1.3.8.8, 1.3.8.9, 1.3.99.-
   docosanoyl-CoA + FAD → (2E)-docosenoyl-CoA + FADH2  (mitochondria)
   Genes: ACADVL or ACADL or ACADM or ACAD9

2. MAR03108, EC 4.2.1.17
   (2E)-docosenoyl-CoA + H2O → 3-hydroxydocosanoyl-CoA  (mitochondria)
   Genes: HADHA and EHHADH and ECHS1

3. MAR03109, EC 1.1.1.35, 1.1.1.211
   3-hydroxydocosanoyl-CoA + NAD+ → 3-oxodocosanoyl-CoA + H+ + NADH  (mitochondria)
   Genes: HSD17B10 and HADHA and HADH

4. MAR03110, EC 2.3.1.16, 1.1.1.211
   3-oxodocosanoyl-CoA + CoA → acetyl-CoA + eicosanoyl-CoA  (mitochondria)
   Genes: HADHA and HADHB and ACAA2

5. MAR03111, EC 1.3.8.7, 1.3.8.8, 1.3.8.9, 1.3.99.-
   eicosanoyl-CoA + FAD → (2E)-eicosenoyl-CoA + FADH2  (mitochondria)
   Genes: ACADVL or ACADL or ACADM or ACAD9

6. MAR03112, EC 4.2.1.17
   (2E)-eicosenoyl-CoA + H2O → 3-hydroxyeicosanoyl-CoA  (mitochondria)
   Genes: HADHA and EHHADH and ECHS1

7. MAR03113, EC 1.1.1.35, 1.1.1.211
   3-hydroxyeicosanoyl-CoA + NAD+ → 3-oxoeicosanoyl-CoA + H+ + NADH  (mitochondria)
   Genes: HSD17B10 and HADHA and HADH

8. MAR03114, EC 2.3.1.16, 1.1.1.211
   3-oxoeicosanoyl-CoA + CoA → acetyl-CoA + stearoyl-CoA  (mitochondria)
   Genes: HADHA and HADHB and ACAA2

9. MAR03115, EC 1.3.8.7, 1.3.8.8, 1.3.8.9, 1.3.99.-
   FAD + stearoyl-CoA → (2E)-octadecenoyl-CoA + FADH2  (mitochondria)
   Genes: ACADVL or ACADL or ACADM or ACAD9 Closed in the default model.

10. MAR03116, EC 4.2.1.17
   (2E)-octadecenoyl-CoA + H2O → 3-hydroxyoctadecanoyl-CoA  (mitochondria)
   Genes: HADHA and EHHADH and ECHS1

11. MAR03117, EC 1.1.1.35, 1.1.1.211
   3-hydroxyoctadecanoyl-CoA + NAD+ → 3-oxooctadecanoyl-CoA + H+ + NADH  (mitochondria)
   Genes: HSD17B10 and HADHA and HADH

12. MAR03118, EC 2.3.1.16, 1.1.1.211
   3-oxooctadecanoyl-CoA + CoA → acetyl-CoA + palmitoyl-CoA  (mitochondria)
   Genes: HADHA and HADHB and ACAA2

13. MAR03121, EC 1.3.8.7, 1.3.8.8, 1.3.8.9, 1.3.99.-
   FAD + palmitoyl-CoA → (2E)-hexadecenoyl-CoA + FADH2  (mitochondria)
   Genes: ACADVL or ACADL or ACADM or ACAD9
   Evidence: PMID 13295225, 1540149 Closed in the default model.

14. MAR03122, EC 4.2.1.17
   (2E)-hexadecenoyl-CoA + H2O → (S)-3-hydroxyhexadecanoyl-CoA  (mitochondria)
   Genes: HADHA and EHHADH and ECHS1
   Evidence: PMID 8012501, 8188243, 1550553

15. MAR03123, EC 1.1.1.35, 1.1.1.211
   (S)-3-hydroxyhexadecanoyl-CoA + NAD+ → 3-oxopalmitoyl-CoA + H+ + NADH  (mitochondria)
   Genes: HSD17B10 and HADHA and HADH
   Evidence: PMID 10231530, 10329704, 1550553, 1651711, 7150615, 8188243, 8687463, 9553139

16. MAR03125, EC 2.3.1.16, 1.1.1.211
   3-oxopalmitoyl-CoA + CoA → acetyl-CoA + myristoyl-CoA  (mitochondria)
   Genes: HADHA and HADHB and ACAA2
   Evidence: PMID 10706581, 1121274, 1679347, 3194209, 6378901, 8241273

17. MAR03128, EC 1.3.8.7, 1.3.8.8, 1.3.8.9, 1.3.99.-
   FAD + myristoyl-CoA → (2E)-tetradecenoyl-CoA + FADH2  (mitochondria)
   Genes: ACADVL or ACADL or ACADM or ACAD9
   Evidence: PMID 13295225, 1540149 Closed in the default model.

18. MAR03129, EC 4.2.1.17
   (2E)-tetradecenoyl-CoA + H2O → (S)-3-hydroxytetradecanoyl-CoA  (mitochondria)
   Genes: HADHA and EHHADH and ECHS1
   Evidence: PMID 8012501, 8188243, 1550553

19. MAR03130, EC 1.1.1.35, 1.1.1.211
   (S)-3-hydroxytetradecanoyl-CoA + NAD+ → 3-oxotetradecanoyl-CoA + H+ + NADH  (mitochondria)
   Genes: HSD17B10 and HADHA and HADH
   Evidence: PMID 10231530, 10329704, 1550553, 1651711, 7150615, 8188243, 8687463, 9553139, 1550553

20. MAR03132, EC 2.3.1.16, 1.1.1.211
   3-oxotetradecanoyl-CoA + CoA → acetyl-CoA + lauroyl-CoA  (mitochondria)
   Genes: HADHA and HADHB and ACAA2
   Evidence: PMID 1121274, 1679347, 3194209, 6378901, 8241273, 1550553

21. MAR03135, EC 1.3.8.7, 1.3.8.8, 1.3.8.9, 1.3.99.-
   FAD + lauroyl-CoA → (2E)-dodecenoyl-CoA + FADH2  (mitochondria)
   Genes: ACADVL or ACADL or ACADM or ACAD9
   Evidence: PMID 13295225, 1540149 Closed in the default model.

22. MAR03136, EC 4.2.1.17
   (2E)-dodecenoyl-CoA + H2O → (S)-3-hydroxydodecanoyl-CoA  (mitochondria)
   Genes: HADHA and EHHADH and ECHS1
   Evidence: PMID 8012501, 8188243, 13295248

23. MAR03137, EC 1.1.1.35, 1.1.1.211
   (S)-3-hydroxydodecanoyl-CoA + NAD+ → 3-oxododecanoyl-CoA + H+ + NADH  (mitochondria)
   Genes: HSD17B10 and HADHA and HADH
   Evidence: PMID 10231530, 10329704, 1550553, 1651711, 7150615, 8188243, 8687463, 9553139, 8687463

24. MAR03139, EC 2.3.1.16, 1.1.1.211
   3-oxododecanoyl-CoA + CoA → acetyl-CoA + decanoyl-CoA  (mitochondria)
   Genes: HADHA and HADHB and ACAA2
   Evidence: PMID 1121274, 1679347, 3194209, 6378901, 8241273, 1550553

25. MAR03142, EC 1.3.8.7, 1.3.99.-
   decanoyl-CoA + FAD → (2E)-decenoyl-CoA + FADH2  (mitochondria)
   Genes: ACADM or ACAD9
   Evidence: PMID 13295225, 3597357

26. MAR03143, EC 4.2.1.17
   (2E)-decenoyl-CoA + H2O → (S)-hydroxydecanoyl-CoA  (mitochondria)
   Genes: HADHA and EHHADH and ECHS1
   Evidence: PMID 8012501, 8188243, 13295248

27. MAR03144, EC 1.1.1.35, 1.1.1.211
   (S)-hydroxydecanoyl-CoA + NAD+ → 3-oxodecanoyl-CoA + H+ + NADH  (mitochondria)
   Genes: HSD17B10 and HADHA and HADH
   Evidence: PMID 10231530, 10329704, 1550553, 1651711, 7150615, 8188243, 8687463, 9553139, 8687463

28. MAR03146, EC 2.3.1.16, 1.1.1.211
   3-oxodecanoyl-CoA + CoA → acetyl-CoA + octanoyl-CoA  (mitochondria)
   Genes: HADHA and HADHB and ACAA2
   Evidence: PMID 1121274, 1679347, 3194209, 6378901, 8241273, 1550553

29. MAR03149, EC 1.3.8.7, 1.3.99.-
   FAD + octanoyl-CoA → (2E)-octenoyl-CoA + FADH2  (mitochondria)
   Genes: ACADM or ACAD9
   Evidence: PMID 13295225, 3597357

30. MAR03150, EC 4.2.1.17
   (2E)-octenoyl-CoA + H2O → (S)-hydroxyoctanoyl-CoA  (mitochondria)
   Genes: HADHA and EHHADH and ECHS1
   Evidence: PMID 8012501, 8188243, 13295248

31. MAR03151, EC 1.1.1.35, 1.1.1.211
   (S)-hydroxyoctanoyl-CoA + NAD+ → 3-oxooctanoyl-CoA + H+ + NADH  (mitochondria)
   Genes: HSD17B10 and HADHA and HADH
   Evidence: PMID 10231530, 10329704, 1550553, 1651711, 7150615, 8188243, 8687463, 9553139, 8687463

32. MAR03153, EC 2.3.1.16, 1.1.1.211
   3-oxooctanoyl-CoA + CoA → acetyl-CoA + hexanoyl-CoA  (mitochondria)
   Genes: HADHA and HADHB and ACAA2
   Evidence: PMID 1121274, 1679347, 3194209, 6378901, 8241273, 1550553

33. MAR03156, EC 1.3.8.5
   FAD + hexanoyl-CoA → (2E)-hexenoyl-CoA + FADH2  (mitochondria)
   Genes: ACADSB
   Evidence: PMID 13295225, 3597357

34. MAR03157, EC 4.2.1.17
   (2E)-hexenoyl-CoA + H2O → (S)-hydroxyhexanoyl-CoA  (mitochondria)
   Genes: HADHA and EHHADH and ECHS1
   Evidence: PMID 8012501, 8188243, 13295248

35. MAR03158, EC 1.1.1.35, 1.1.1.211
   (S)-hydroxyhexanoyl-CoA + NAD+ → 3-oxohexanoyl-CoA + H+ + NADH  (mitochondria)
   Genes: HSD17B10 and HADHA and HADH
   Evidence: PMID 10231530, 10329704, 1550553, 1651711, 7150615, 8188243, 8687463, 9553139, 8687463

36. MAR03160, EC 2.3.1.16, 1.1.1.211
   3-oxohexanoyl-CoA + CoA → acetyl-CoA + butyryl-CoA  (mitochondria)
   Genes: HADHA and HADHB and ACAA2
   Evidence: PMID 10806397, 1121274, 1679347, 1735445, 1979337, 2048733, 3194209, 6378901, 8241273, 1550553

37. MAR03398, EC 4.2.1.17, 1.1.1.35, 1.1.1.211, 1.3.8.7, 1.3.8.8, 1.3.8.9, 2.3.1.16
   (9E)-tetradecenoyl-CoA + 6 CoA + 5 FAD + 6 H2O + 6 NAD+ → 7 acetyl-CoA + 5 FADH2 + 6 H+ + 6 NADH  (mitochondria)
   Genes: ACAA1 or HSD17B10 or ACADVL or HADHA or ACADL or ACADM or ECHS1 or HADHB or HADH or ACAA2 or ACAD9

38. MAR03406, EC 4.2.1.17, 1.1.1.35, 1.1.1.211, 1.3.8.7, 1.3.8.8, 1.3.8.9, 2.3.1.16
   (13Z)-octadecenoyl-CoA + 8 CoA + 7 FAD + 8 H2O + 8 NAD+ → 9 acetyl-CoA + 7 FADH2 + 8 H+ + 8 NADH  (mitochondria)
   Genes: ACAA1 or HSD17B10 or ACADVL or HADHA or ACADL or ACADM or ECHS1 or HADHB or HADH or ACAA2 or ACAD9

39. MAR03407, EC 4.2.1.17, 1.1.1.35, 1.1.1.211, 1.3.8.7, 1.3.8.8, 1.3.8.9, 2.3.1.16
   (9E)-octadecenoyl-CoA + 8 CoA + 7 FAD + 8 H2O + 8 NAD+ → 9 acetyl-CoA + 7 FADH2 + 8 H+ + 8 NADH  (mitochondria)
   Genes: ACAA1 or HSD17B10 or ACADVL or HADHA or ACADL or ACADM or ECHS1 or HADHB or HADH or ACAA2 or ACAD9

40. MAR03408, EC 4.2.1.17, 1.1.1.35, 1.1.1.211, 1.3.8.7, 1.3.8.8, 1.3.8.9, 2.3.1.16
   (7Z)-octadecenoyl-CoA + 8 CoA + 7 FAD + 8 H2O + 8 NAD+ → 9 acetyl-CoA + 7 FADH2 + 8 H+ + 8 NADH  (mitochondria)
   Genes: ACAA1 or HSD17B10 or ACADVL or HADHA or ACADL or ACADM or ECHS1 or HADHB or HADH or ACAA2 or ACAD9

41. MAR03409, EC 4.2.1.17, 1.1.1.35, 1.1.1.211, 1.3.8.7, 1.3.8.8, 1.3.8.9, 2.3.1.16
   (6Z,9Z)-octadecadienoyl-CoA + 8 CoA + 6 FAD + 8 H2O + 8 NAD+ → 9 acetyl-CoA + 6 FADH2 + 8 H+ + 8 NADH  (mitochondria)
   Genes: ACAA1 or HSD17B10 or ACADVL or HADHA or ACADL or ACADM or ECHS1 or HADHB or HADH or ACAA2 or ACAD9 Closed in the default model.

42. MAR03411, EC 4.2.1.17, 1.1.1.35, 1.1.1.211, 1.3.8.7, 1.3.8.8, 1.3.8.9, 2.3.1.16
   9-eicosenoyl-CoA + 9 CoA + 8 FAD + 9 H2O + 9 NAD+ → 10 acetyl-CoA + 8 FADH2 + 9 H+ + 9 NADH  (mitochondria)
   Genes: ACAA1 or HSD17B10 or ACADVL or HADHA or ACADL or ACADM or ECHS1 or HADHB or HADH or ACAA2 or ACAD9

43. MAR03413, EC 4.2.1.17, 1.1.1.35, 1.1.1.211, 1.3.8.7, 1.3.8.8, 1.3.8.9, 2.3.1.16
   (8Z,11Z)-eicosadienoyl-CoA + 9 CoA + 7 FAD + 9 H2O + 9 NAD+ → 10 acetyl-CoA + 7 FADH2 + 9 H+ + 9 NADH  (mitochondria)
   Genes: ACAA1 or HSD17B10 or ACADVL or HADHA or ACADL or ACADM or ECHS1 or HADHB or HADH or ACAA2 or ACAD9

44. MAR03414, EC 4.2.1.17, 1.1.1.35, 1.1.1.211, 1.3.8.7, 1.3.8.8, 1.3.8.9, 2.3.1.16
   (5Z,8Z,11Z)-eicosatrienoyl-CoA + 9 CoA + 6 FAD + 9 H2O + 9 NAD+ → 10 acetyl-CoA + 6 FADH2 + 9 H+ + 9 NADH  (mitochondria)
   Genes: ACAA1 or HSD17B10 or ACADVL or HADHA or ACADL or ACADM or ECHS1 or HADHB or HADH or ACAA2 or ACAD9

45. MAR03416, EC 4.2.1.17, 1.1.1.35, 1.1.1.211, 1.3.8.7, 1.3.8.8, 1.3.8.9, 2.3.1.16
   (11Z)-docosenoyl-CoA + 10 CoA + 9 FAD + 10 H2O + 10 NAD+ → 11 acetyl-CoA + 9 FADH2 + 10 H+ + 10 NADH  (mitochondria)
   Genes: ACAA1 or HSD17B10 or ACADVL or HADHA or ACADL or ACADM or ECHS1 or HADHB or HADH or ACAA2 or ACAD9

46. MAR03421, EC 4.2.1.17, 1.1.1.35, 1.1.1.211, 1.3.8.7, 1.3.8.8, 1.3.8.9, 2.3.1.16
   (7Z,10Z,13Z,16Z)-docosatetraenoyl-CoA + 10 CoA + 6 FAD + 10 H2O + 10 NAD+ → 11 acetyl-CoA + 6 FADH2 + 10 H+ + 10 NADH  (mitochondria)
   Genes: ACAA1 or HSD17B10 or ACADVL or HADHA or ACADL or ACADM or ECHS1 or HADHB or HADH or ACAA2 or ACAD9 Closed in the default model.

47. MAR03422, EC 4.2.1.17, 1.1.1.35, 1.1.1.211, 1.3.8.7, 1.3.8.8, 1.3.8.9, 2.3.1.16
   (4Z,7Z,10Z,13Z,16Z)-docosapentaenoyl-CoA + 10 CoA + 5 FAD + 10 H2O + 10 NAD+ → 11 acetyl-CoA + 5 FADH2 + 10 H+ + 10 NADH  (mitochondria)
   Genes: ACAA1 or HSD17B10 or ACADVL or HADHA or ACADL or ACADM or ECHS1 or HADHB or HADH or ACAA2 or ACAD9 Closed in the default model.

48. MAR03423, EC 4.2.1.17, 1.1.1.35, 1.1.1.211, 1.3.8.7, 1.3.8.8, 1.3.8.9, 2.3.1.16
   (11Z,14Z)-eicosadienoyl-CoA + 9 CoA + 7 FAD + 9 H2O + 9 NAD+ → 10 acetyl-CoA + 7 FADH2 + 9 H+ + 9 NADH  (mitochondria)
   Genes: ACAA1 or HSD17B10 or ACADVL or HADHA or ACADL or ACADM or ECHS1 or HADHB or HADH or ACAA2 or ACAD9

49. MAR03424, EC 4.2.1.17, 1.1.1.35, 1.1.1.211, 1.3.8.7, 1.3.8.8, 1.3.8.9, 2.3.1.16
   (13Z,16Z)-docosadienoyl-CoA + 10 CoA + 8 FAD + 10 H2O + 10 NAD+ → 11 acetyl-CoA + 8 FADH2 + 10 H+ + 10 NADH  (mitochondria)
   Genes: ACAA1 or HSD17B10 or ACADVL or HADHA or ACADL or ACADM or ECHS1 or HADHB or HADH or ACAA2 or ACAD9

50. MAR03425, EC 4.2.1.17, 1.1.1.35, 1.1.1.211, 1.3.8.7, 1.3.8.8, 1.3.8.9, 2.3.1.16
   10,13,16-docosatrienoyl-CoA + 10 CoA + 7 FAD + 10 H2O + 10 NAD+ → 11 acetyl-CoA + 7 FADH2 + 10 H+ + 10 NADH  (mitochondria)
   Genes: ACAA1 or HSD17B10 or ACADVL or HADHA or ACADL or ACADM or ECHS1 or HADHB or HADH or ACAA2 or ACAD9

51. MAR03426, EC 4.2.1.17, 1.1.1.35, 1.1.1.211, 1.3.8.7, 1.3.8.8, 1.3.8.9, 2.3.1.16
   8 CoA + 5 FAD + 8 H2O + linolenoyl-CoA + 8 NAD+ → 9 acetyl-CoA + 5 FADH2 + 8 H+ + 8 NADH  (mitochondria)
   Genes: ACAA1 or HSD17B10 or ACADVL or HADHA or ACADL or ACADM or ECHS1 or HADHB or HADH or ACAA2 or ACAD9 Closed in the default model.

52. MAR09719, EC 4.2.1.17, 1.1.1.35, 1.1.1.211, 1.3.8.7, 1.3.8.8, 1.3.8.9, 2.3.1.16
   (6Z,9Z,12Z,15Z)-octadecatetraenoyl-CoA + 8 CoA + 4 FAD + 8 H2O + 8 NAD+ → 9 acetyl-CoA + 4 FADH2 + 8 H+ + 8 NADH  (mitochondria)
   Genes: ACAA1 or HSD17B10 or ACADVL or HADHA or ACADL or ACADM or ECHS1 or HADHB or HADH or ACAA2 or ACAD9 Closed in the default model.

53. MAR03427, EC 4.2.1.17, 1.1.1.35, 1.1.1.211, 1.3.8.7, 1.3.8.8, 1.3.8.9, 2.3.1.16
   (8Z,11Z,14Z,17Z)-eicosatetraenoyl-CoA + 9 CoA + 5 FAD + 9 H2O + 9 NAD+ → 10 acetyl-CoA + 5 FADH2 + 9 H+ + 9 NADH  (mitochondria)
   Genes: ACAA1 or HSD17B10 or ACADVL or HADHA or ACADL or ACADM or ECHS1 or HADHB or HADH or ACAA2 or ACAD9 Closed in the default model.

54. MAR03428, EC 4.2.1.17, 1.1.1.35, 1.1.1.211, 1.3.8.7, 1.3.8.8, 1.3.8.9, 2.3.1.16
   (5Z,8Z,11Z,14Z,17Z)-eicosapentaenoyl-CoA + 9 CoA + 4 FAD + 9 H2O + 9 NAD+ → 10 acetyl-CoA + 4 FADH2 + 9 H+ + 9 NADH  (mitochondria)
   Genes: ACAA1 or HSD17B10 or ACADVL or HADHA or ACADL or ACADM or ECHS1 or HADHB or HADH or ACAA2 or ACAD9 Closed in the default model.

55. MAR03429, EC 4.2.1.17, 1.1.1.35, 1.1.1.211, 1.3.8.7, 1.3.8.8, 1.3.8.9, 2.3.1.16
   (7Z,10Z,13Z,16Z,19Z)-docosapentaenoyl-CoA + 10 CoA + 5 FAD + 10 H2O + 10 NAD+ → 11 acetyl-CoA + 5 FADH2 + 10 H+ + 10 NADH  (mitochondria)
   Genes: ACAA1 or HSD17B10 or ACADVL or HADHA or ACADL or ACADM or ECHS1 or HADHB or HADH or ACAA2 or ACAD9

56. MAR03430, EC 4.2.1.17, 1.1.1.35, 1.1.1.211, 1.3.8.7, 1.3.8.8, 1.3.8.9, 2.3.1.16
   (4Z,7Z,10Z,13Z,16Z,19Z)-docosahexaenoyl-CoA + 10 CoA + 4 FAD + 10 H2O + 10 NAD+ → 11 acetyl-CoA + 4 FADH2 + 10 H+ + 10 NADH  (mitochondria)
   Genes: ACAA1 or HSD17B10 or ACADVL or HADHA or ACADL or ACADM or ECHS1 or HADHB or HADH or ACAA2 or ACAD9 Closed in the default model.

57. MAR03431, EC 4.2.1.17, 1.1.1.35, 1.1.1.211, 1.3.8.7, 1.3.8.8, 1.3.8.9, 2.3.1.16
   (11Z,14Z,17Z)-eicosatrienoyl-CoA + 9 CoA + 6 FAD + 9 H2O + 9 NAD+ → 10 acetyl-CoA + 6 FADH2 + 9 H+ + 9 NADH  (mitochondria)
   Genes: ACAA1 or HSD17B10 or ACADVL or HADHA or ACADL or ACADM or ECHS1 or HADHB or HADH or ACAA2 or ACAD9

58. MAR03432, EC 4.2.1.17, 1.1.1.35, 1.1.1.211, 1.3.8.7, 1.3.8.8, 1.3.8.9, 2.3.1.16
   13,16,19-docosatrienoyl-CoA + 10 CoA + 7 FAD + 10 H2O + 10 NAD+ → 11 acetyl-CoA + 7 FADH2 + 10 H+ + 10 NADH  (mitochondria)
   Genes: ACAA1 or HSD17B10 or ACADVL or HADHA or ACADL or ACADM or ECHS1 or HADHB or HADH or ACAA2 or ACAD9

59. MAR03433, EC 4.2.1.17, 1.1.1.35, 1.1.1.211, 1.3.8.7, 1.3.8.8, 1.3.8.9, 2.3.1.16
   10,13,16,19-docosatetraenoyl-CoA + 10 CoA + 6 FAD + 10 H2O + 10 NAD+ → 11 acetyl-CoA + 6 FADH2 + 10 H+ + 10 NADH  (mitochondria)
   Genes: ACAA1 or HSD17B10 or ACADVL or HADHA or ACADL or ACADM or ECHS1 or HADHB or HADH or ACAA2 or ACAD9

Subsystem: Beta oxidation of even-chain fatty acids (mitochondrial)